Pathway: Lysine biosynthesis - Chlamydia trachomatis F/SotonF3
KEGG pathway ctrf00300
Organism: Chlamydia trachomatis F/SotonF3 (Prokaryotes > Bacteria > Chlamydiota > Chlamydia)
Genes are placed on KEGG's reference pathway by orthology. The organism may not use every step.
Only part of this genome's gene assignments is listed here.
Class: Metabolism > Amino acid metabolism

Lysine biosynthesis, DAP aminotransferase pathway, aspartate => lysine (module M00527, partly present):
(1) L-Aspartate => 4-Phospho-L-aspartate. ATP + L-Aspartate <=> ADP + 4-Phospho-L-aspartate (R00480, EC 2.7.2.4). Catalysed by aspartate kinase: SOTONF3_00381.
(2) 4-Phospho-L-aspartate => L-Aspartate 4-semialdehyde. L-Aspartate 4-semialdehyde + Orthophosphate + NADP+ <=> 4-Phospho-L-aspartate + NADPH + H+ (R02291, EC 1.2.1.11). Catalysed by aspartate-semialdehyde dehydrogenase: SOTONF3_00382.
(3) L-Aspartate 4-semialdehyde => (2S,4S)-4-Hydroxy-2,3,4,5-tetrahydrodipicolinate. L-Aspartate 4-semialdehyde + Pyruvate <=> (2S,4S)-4-Hydroxy-2,3,4,5-tetrahydrodipicolinate + H2O (R10147, EC 4.3.3.7). Catalysed by 4-hydroxy-tetrahydrodipicolinate synthase: SOTONF3_00380.
(4) (2S,4S)-4-Hydroxy-2,3,4,5-tetrahydrodipicolinate => 2,3,4,5-Tetrahydrodipicolinate. 2,3,4,5-Tetrahydrodipicolinate + NAD+ + H2O <=> (2S,4S)-4-Hydroxy-2,3,4,5-tetrahydrodipicolinate + NADH + H+ (R04198, EC 1.17.1.8). Catalysed by 4-hydroxy-tetrahydrodipicolinate reductase: SOTONF3_00383. Alternatively: 2,3,4,5-Tetrahydrodipicolinate + NADP+ + H2O <=> (2S,4S)-4-Hydroxy-2,3,4,5-tetrahydrodipicolinate + NADPH + H+ (R04199, EC 1.17.1.8). Catalysed by 4-hydroxy-tetrahydrodipicolinate reductase: SOTONF3_00383.
(5) 2,3,4,5-Tetrahydrodipicolinate <=> LL-2,6-Diaminoheptanedioate. LL-2,6-Diaminoheptanedioate + 2-Oxoglutarate <=> 2,3,4,5-Tetrahydrodipicolinate + L-Glutamate + H2O (R07613, EC 2.6.1.83). Catalysed by LL-diaminopimelate aminotransferase: SOTONF3_00410.
(6) LL-2,6-Diaminoheptanedioate <=> meso-2,6-Diaminoheptanedioate (R02735, EC 5.1.1.7). Catalysed by diaminopimelate epimerase: SOTONF3_00454.
(7) meso-2,6-Diaminoheptanedioate => L-Lysine. Reaction R00451.

Further reactions:
* meso-2,6-Diaminoheptanedioate => UDP-N-acetylmuramoyl-L-alanyl-gamma-D-glutamyl-meso-2,6-diaminopimelate. ATP + UDP-N-acetylmuramoyl-L-alanyl-D-glutamate + meso-2,6-Diaminoheptanedioate <=> ADP + Orthophosphate + UDP-N-acetylmuramoyl-L-alanyl-gamma-D-glutamyl-meso-2,6-diaminopimelate (R02788, EC 6.3.2.13). Catalysed by UDP-N-acetylmuramoyl-L-alanyl-D-glutamate--2,6-diaminopimelate ligase: SOTONF3_00278.
* UDP-N-acetylmuramoyl-L-alanyl-gamma-D-glutamyl-meso-2,6-diaminopimelate => UDP-N-acetylmuramoyl-L-alanyl-D-glutamyl-6-carboxy-L-lysyl-D-alanyl-D-alanine. ATP + UDP-N-acetylmuramoyl-L-alanyl-gamma-D-glutamyl-meso-2,6-diaminopimelate + D-Alanyl-D-alanine <=> ADP + Orthophosphate + UDP-N-acetylmuramoyl-L-alanyl-D-glutamyl-6-carboxy-L-lysyl-D-alanyl-D-alanine (R04617, EC 6.3.2.10). Catalysed by UDP-N-acetylmuramoyl-tripeptide--D-alanyl-D-alanine ligase: SOTONF3_00809.
